Reactions with no subsystem in an organism or community that the file does not name (part 3 of 3)
Subsystem of 382_genome (pavan-kumar-s/community_modelling), a genome-scale metabolic model of an organism or community that the file does not name. It holds 374 reactions and 277 genes.

241. Glyceraldehyde transport via diffusion (extracellular to periplasm)
   D-Glyceraldehyde [cytosol] ⇌ D-Glyceraldehyde [extracellular space]

242. h2s transport (periplasm)
   H+ [cytosol] + H2S [cytosol] ⇌ H+ [extracellular space] + H2S [extracellular space]

243. Indole transport via diffusion (extracellular to periplasm)
   indol [cytosol] ⇌ indol [extracellular space]

244. molybdate transport via diffusion (extracellular to periplasm)
   Molybdate [cytosol] ⇌ Molybdate [extracellular space]

245. nitrious oxide transport via diffusion (extracellular to periplasm)
   Nitrous oxide [cytosol] ⇌ Nitrous oxide [extracellular space]

246. nitric oxide transport via diffusion (extracellular to periplasm)
   NO [cytosol] ⇌ NO [extracellular space]

247. propanal transport via diffusion (extracellular to periplasm)
   Propanal [cytosol] ⇌ Propanal [extracellular space]

248. Trimethylamine N-oxide transport via diffusion (extracellular to periplasm)
   (CH3)3NO [cytosol] ⇌ (CH3)3NO [extracellular space]

249. Methanethiol Transport
   MTTL [extracellular space] ⇌ MTTL [cytosol]

250. Methane Transport
   Methane [extracellular space] ⇌ Methane [cytosol]

251. CO transporter via diffusion
   CO [cytosol] + H+ [extracellular space] ⇌ H+ [cytosol] + CO [extracellular space]

252. Methanol diffusion
   Methanol [extracellular space] ⇌ Methanol [cytosol]

253. methanol:NAD+ oxidoreductase, EC 1.1.1.244
   NAD + Methanol ⇌ H+ + NADH + Formaldehyde  (cytosol)

254. formaldehyde transport via diffusion (extracellular to periplasm)
   Formaldehyde [cytosol] ⇌ Formaldehyde [extracellular space]

255. D-arabino-hex-3-ulose-6-phosphate formaldehyde-lyase (D-ribulose-5-phosphate-forming), EC 4.1.2.43
   Formaldehyde + D-Ribulose5-phosphate ⇌ D-arabino-6-Phospho-hex-3-ulose  (cytosol)

256. Nitrogen exchange, diffusion
   N2 [extracellular space] ⇌ N2 [cytosol]

257. Ex16
   hn [extracellular space] ⇌ hn [cytosol]

258. TrnRxn_cpd03662
   n-Butanol [cytosol] ⇌ n-Butanol [extracellular space]

259. Acetone diffusion
   Acetone [cytosol] ⇌ Acetone [extracellular space]

260. rxn90023_c0
   1,3-Propanediol [cytosol] ⇌ 1,3-Propanediol [extracellular space]

261. b-ketoacyl synthetase (Iso-C17:0)
   17 H+ + 12 NADPH + 6 Malonyl-CoA + Isovaleryl-CoA → 5 H2O + 6 CO2 + 12 NADP + 7 CoA + fa11  (cytosol)

262. b-ketoacyl synthetase (Anteiso-C17:0)
   17 H+ + 12 NADPH + 6 Malonyl-CoA + 2-Methylbutyryl-CoA → 5 H2O + 6 CO2 + 12 NADP + 7 CoA + fa12  (cytosol)

263. Endotoxin Synthesis (lauroyl transferase), EC 2.3.1.-, 2.3.1.241
   kdo2-lipid iva + Dodecanoyl-ACP → ACP + Lauroyl-KDO2-lipid IV(A)  (cytosol)

264. Endotoxin Synthesis (myristoyl transferase), EC 2.3.1.-
   Myristoyl-ACP + Lauroyl-KDO2-lipid IV(A) → ACP + kdo2-lipid a  (cytosol)

265. heptosyltransferase I (LPS core synthesis), EC 2.4.-.-
   ADP-L-glycero-D-manno-heptose + kdo2-lipid a → ADP + heptosyl-kdo2-lipidA  (cytosol)

266. heptosyltransferase II (LPS core synthesis), EC 2.-.-.-
   ADP-L-glycero-D-manno-heptose + heptosyl-kdo2-lipidA ⇌ ADP + heptosyl-heptosyl-kdo2-lipidA  (cytosol)

267. LPS heptose kinase I (LPS core synthesis)
   ATP + heptosyl-heptosyl-kdo2-lipidA → H+ + ADP + phospho-heptosyl-heptosyl-kdo2-lipidA  (cytosol)

268. heptosyltransferase III (LPS core synthesis)
   ADP-L-glycero-D-manno-heptose + phospho-heptosyl-heptosyl-kdo2-lipidA ⇌ ADP + heptosyl-phospho-heptosyl-heptosyl-kdo2-lipidA  (cytosol)

269. LPS heptose kinase II (LPS core synthesis)
   ATP + heptosyl-phospho-heptosyl-heptosyl-kdo2-lipidA → H+ + ADP + phospho-heptosyl-phospho-heptosyl-heptosyl-kdo2-lipidA  (cytosol)

270. 3-deoxy-D-manno-octulosonic acid transferase III (LPS core biosynthesis)
   CMP-KDO + phospho-heptosyl-phospho-heptosyl-heptosyl-kdo2-lipidA → H+ + CMP + kdo-phospho-heptosyl-phospho-heptosyl-heptosyl-kdo2-lipidA  (cytosol)

271. rhamnosyltransferase I (LPS core biosynthesis)
   4 H+ + kdo-phospho-heptosyl-phospho-heptosyl-heptosyl-kdo2-lipidA + dTDP-rhamnose → dTDP + inner core oligosaccharide lipid A  (cytosol)

272. glucosyltransferase I (LPS core synthesis)
   UDP-glucose + inner core oligosaccharide lipid A → 4 H+ + UDP + glucosyl-inner core oligosaccharide lipid A  (cytosol)

273. galactosyltransferase I (LPS core synthesis)
   UDP-glucose + glucosyl-inner core oligosaccharide lipid A ⇌ UDP + galactosyl-glucosyl-inner core oligosaccharide lipid A  (cytosol)

274. glucosyltransferase II (LPS core synthesis)
   UDP-glucose + galactosyl-glucosyl-inner core oligosaccharide lipid A ⇌ UDP + glucosyl-galactosyl-glucosyl-inner core oligosaccharide lipid A  (cytosol)

275. glucosyltransferase III (LPS core synthesis)
   UDP-glucose + glucosyl-galactosyl-glucosyl-inner core oligosaccharide lipid A ⇌ UDP + glucosyl-glucosyl-galactosyl-glucosyl-inner core oligosaccharide lipid A  (cytosol)

276. heptosyltransferase IV (LPS core synthesis)
   ADP-L-glycero-D-manno-heptose + glucosyl-glucosyl-galactosyl-glucosyl-inner core oligosaccharide lipid A ⇌ ADP + core oligosaccharide lipid A  (cytosol)

277. stearoyl-cardiolipin synthase
   2 Phosphatidylglycerol dioctadecanoyl ⇌ Glycerol + Stearoylcardiolipin (B. subtilis)  (cytosol)

278. glycerol transport in/out via diffusion reversible
   Glycerol [cytosol] ⇌ Glycerol [extracellular space]
   Genes: NODE_1_2696105_2695263

279. Glycerol transport via proton symport
   H+ [extracellular space] + Glycerol [extracellular space] → H+ [cytosol] + Glycerol [cytosol]
   Genes: NODE_1_1589450_1590841 or NODE_1_2410373_2408985 or NODE_1_901291_899936 or NODE_1_2411830_2410514

280. isoheptadecanoyl-cardiolipin synthase
   2 Diisoheptadecanoylphosphatidylglycerol ⇌ Glycerol + Isoheptadecanoylcardiolipin (B. subtilis)  (cytosol)

281. anteisoheptadecanoyl-cardiolipin synthase
   2 Dianteisoheptadecanoylphosphatidylglycerol ⇌ Glycerol + Anteisoheptadecanoylcardiolipin (B. subtilis)  (cytosol)

282. dTDP-6-deoxy-L-mannose:NADP+ 4-oxidoreductase (3,5-epimerizing), EC 1.1.1.-
   NADP + dTDP-rhamnose ⇌ H+ + NADPH + dTDP-4-oxo-6-deoxy-D-glucose  (cytosol)

283. carbonate hydro-lyase (carbon-dioxide-forming), EC 4.2.1.1
   H+ + H2CO3 ⇌ H2O + CO2  (cytosol)

284. (S)-3-hydroxy-3-methylglutaryl-CoA acetoacetate-lyase (acetyl-CoA-forming), EC 4.1.3.4
   HMG-CoA → Acetyl-CoA + Acetoacetate  (cytosol)

285. (S)-3-Hydroxy-3-methylglutaryl-CoA hydro-lyase (trans-3-methylglutaconyl-CoA-forming), EC 4.2.1.18
   HMG-CoA ⇌ H2O + 3-Methylglutaconyl-CoA  (cytosol)

286. 3-Methylbutanoyl-CoA:(acceptor) 2,3-oxidoreductase, EC 1.3.8.4
   H+ + FAD + Isovaleryl-CoA → FADH2 + Dimethylacryloyl-CoA  (cytosol)

287. phosphate reversible transport via symport (periplasm), EC 2.A.20.-.-
   Phosphate [extracellular space] + 2 H+ [extracellular space] ⇌ Phosphate [cytosol] + 2 H+ [cytosol]

288. acyl-CoA oxidase (decanoyl-CoA), peroxisomal, EC 1.3.3.6
   O2 + Decanoyl-CoA → H2O2 + (2E)-Decenoyl-CoA  (cytosol)

289. 3-hydroxy-2-methylbutyryl-CoA-dehydrogenase, EC 1.1.1.178
   NAD + 3-Hydroxy-2-methyl-butyryl-CoA ⇌ 2 H+ + NADH + 2-Methylacetoacetyl-CoA  (cytosol)

290. NADH dehydrogenase (ubiquinone-8 & 4 protons), EC 7.1.1.2, 1.6.5.3
   5 H+ [cytosol] + NADH [cytosol] + Ubiquinone-8 [cytosol] ⇌ NAD [cytosol] + 4 H+ [extracellular space] + Ubiquinol-8 [cytosol]

291. ascorbate transport in via proton symport
   H+ [extracellular space] + L-Ascorbate [extracellular space] ⇌ H+ [cytosol] + L-Ascorbate [cytosol]

292. (S)-dihydroorotate:NAD+ oxidoreductase, EC 1.3.1.14
   NAD + S-Dihydroorotate → H+ + NADH + Orotate  (cytosol)

293. 2-oxobutanoate:ferredoxin 2-oxidoreductase (CoA-propionylating), EC 1.2.7.1, 1.2.7.2
   CoA + 2-Oxobutyrate + 2 Oxidizedferredoxin → H+ + CO2 + Propionyl-CoA + 2 Reducedferredoxin  (cytosol)

294. L-Arabitol transport via proton symport
   H+ [extracellular space] + L-Lyxitol [extracellular space] ⇌ H+ [cytosol] + L-Lyxitol [cytosol]

295. formate transport in via proton symport
   H+ [extracellular space] + Formate [extracellular space] ⇌ H+ [cytosol] + Formate [cytosol]

296. coupling factors (F0, F1 and CF1), EC 7.1.2.2, 3.6.3.14
   Phosphate [cytosol] + ADP [cytosol] + 4 H+ [extracellular space] → H2O [cytosol] + 3 H+ [cytosol] + ATP [cytosol]

297. CoA transporter (mitochondrial), irreversible
   CoA [cytosol] ⇌ CoA [extracellular space]

298. NAD transport, nuclear through pores
   NAD [extracellular space] ⇌ NAD [cytosol]

299. Transport of N-acetylglucosamine, extracellular
   H+ [extracellular space] + N-Acetyl-D-glucosamine [extracellular space] ⇌ H+ [cytosol] + N-Acetyl-D-glucosamine [cytosol]

300. Butyryl-CoA dehydrogenase (Etf complex), EC 1.3.1.109
   2 NADH + Crotonyl-CoA + 2 Oxidizedferredoxin → 2 NAD + Butyryl-CoA + 2 Reducedferredoxin  (cytosol)

301. Heme transport via ABC system
   H2O [cytosol] + ATP [cytosol] + Heme [extracellular space] → Phosphate [cytosol] + H+ [cytosol] + ADP [cytosol] + Heme [cytosol]
   Genes: NODE_1_2254941_2253388 or NODE_1_846725_846066

302. heme-transporting ATPase, EC 3.6.3.41
   H2O [cytosol] + ATP [cytosol] + Heme [cytosol] → Phosphate [cytosol] + H+ [cytosol] + ADP [cytosol] + Heme [extracellular space]
   Genes: NODE_1_2254941_2253388 or NODE_1_846725_846066

303. zinc transport via ABC system, EC 3.A.1.15.-, 7.2.2.s
   H2O [cytosol] + ATP [cytosol] + Zn2+ [extracellular space] → Phosphate [cytosol] + H+ [cytosol] + ADP [cytosol] + Zn2+ [cytosol]
   Genes: NODE_1_1872003_1870072 or NODE_1_3801730_3799229 or NODE_1_2153647_2155821 or NODE_1_422887_421958

304. Zn2+-exporting ATPase, EC 3.6.3.5, 7.2.2.j
   H2O [cytosol] + ATP [cytosol] + Zn2+ [cytosol] → Phosphate [cytosol] + H+ [cytosol] + ADP [cytosol] + Zn2+ [extracellular space]
   Genes: NODE_1_1872003_1870072 or NODE_1_3801730_3799229 or NODE_1_2153647_2155821 or NODE_1_422887_421958

305. zinc (Zn+2) transport out via proton antiport (periplasm)
   Zn2+ [cytosol] + 2 H+ [extracellular space] ⇌ 2 H+ [cytosol] + Zn2+ [extracellular space]
   Genes: NODE_1_1107811_1110921 or NODE_1_1959542_1962643 or NODE_1_686198_689317 or NODE_1_527745_526345 or NODE_1_2684448_2685347 or NODE_1_2417985_2419166 or NODE_1_3858055_3861213 or NODE_1_1736167_1736937 or NODE_1_783264_781801

306. ATP phosphohydrolase (polar-amino-acid-importing), EC 3.6.3.21
   H2O [cytosol] + ATP [cytosol] + L-Lysine [extracellular space] → Phosphate [cytosol] + H+ [cytosol] + ADP [cytosol] + L-Lysine [cytosol]
   Genes: NODE_1_1964644_1965822 or NODE_1_971256_970477 or NODE_1_967962_967204 or NODE_3_67019_65505 or NODE_3_65520_64771

307. L-lysine transport out via proton antiport reversible
   L-Lysine [cytosol] + H+ [extracellular space] → H+ [cytosol] + L-Lysine [extracellular space]
   Genes: NODE_1_48708_47212 or NODE_1_1296798_1298303 or NODE_1_623667_622312 or NODE_1_783264_781801 or NODE_1_172694_174073 or NODE_2_413899_412223 or NODE_3_132117_131281

308. Lysine transporter
   L-Lysine [extracellular space] + H+ [extracellular space] ⇌ H+ [cytosol] + L-Lysine [cytosol]
   Genes: NODE_1_48708_47212 or NODE_1_1296798_1298303 or NODE_1_623667_622312 or NODE_1_783264_781801 or NODE_1_172694_174073 or NODE_2_413899_412223 or NODE_3_132117_131281

309. ATP phosphohydrolase (polar-amino-acid-importing), EC 3.6.3.21, 3.A.1.3.-
   H2O [cytosol] + ATP [cytosol] + L-Arginine [extracellular space] → Phosphate [cytosol] + H+ [cytosol] + ADP [cytosol] + L-Arginine [cytosol]
   Genes: NODE_1_1964644_1965822 or NODE_1_971256_970477 or NODE_1_967962_967204 or NODE_3_120308_119580 or NODE_3_67019_65505 or NODE_3_65487_64771

310. Arginine symporter
   L-Arginine [extracellular space] + H+ [extracellular space] ⇌ H+ [cytosol] + L-Arginine [cytosol]
   Genes: NODE_1_1296798_1298303 or NODE_1_3974864_3973548 or NODE_1_623667_622312 or NODE_1_2943703_2942369 or NODE_1_783264_781801 or NODE_1_3135588_3134269 or NODE_1_3204472_3205845 or NODE_1_172694_174073 or NODE_2_413899_412223

311. L-arginine transport out via proton antiport (cytoplasm to periplasm)
   L-Arginine [cytosol] + H+ [extracellular space] → H+ [cytosol] + L-Arginine [extracellular space]
   Genes: NODE_1_1296798_1298303 or NODE_1_3974864_3973548 or NODE_1_623667_622312 or NODE_1_2943703_2942369 or NODE_1_783264_781801 or NODE_1_3135588_3134269 or NODE_1_3204472_3205845 or NODE_1_172694_174073 or NODE_2_413899_412223

312. ATP phosphohydrolase (polar-amino-acid-importing), EC 3.6.3.21, 7.4.2.1
   H2O [cytosol] + ATP [cytosol] + L-Glutamine [extracellular space] → Phosphate [cytosol] + H+ [cytosol] + ADP [cytosol] + L-Glutamine [cytosol]
   Genes: NODE_1_1964644_1965822 or NODE_1_971256_970477 or NODE_1_1966964_1967701 or NODE_1_3933908_3933150 or NODE_1_475105_474371 or NODE_3_66971_65496 or NODE_3_65520_64771

313. Na+ Glutamine symporter
   L-Glutamine [extracellular space] + Na+ [extracellular space] ⇌ L-Glutamine [cytosol] + Na+ [cytosol]
   Genes: NODE_1_135765_134875 or NODE_1_783537_781858 or NODE_2_235987_237519

314. L-glutamine reversible transport via proton symport
   L-Glutamine [extracellular space] + H+ [extracellular space] ⇌ H+ [cytosol] + L-Glutamine [cytosol]
   Genes: NODE_1_135765_134875 or NODE_1_783537_781858 or NODE_2_235987_237519

315. L-glutamine transport in via proton antiport (vacuolar)
   L-Glutamine [cytosol] + H+ [extracellular space] → H+ [cytosol] + L-Glutamine [extracellular space]
   Genes: NODE_1_135765_134875 or NODE_1_783537_781858 or NODE_2_235987_237519

316. ornithine transport via ABC system, EC 3.6.3.21
   H2O [cytosol] + ATP [cytosol] + Ornithine [extracellular space] → Phosphate [cytosol] + H+ [cytosol] + ADP [cytosol] + Ornithine [cytosol]
   Genes: NODE_1_971256_970477 or NODE_1_967962_967204

317. Arginine permease
   Ornithine [extracellular space] + H+ [extracellular space] ⇌ H+ [cytosol] + Ornithine [cytosol]
   Genes: NODE_1_3974864_3973548 or NODE_1_3135588_3134269 or NODE_1_3204472_3205845 or NODE_1_172694_174073 or NODE_2_413899_412223

318. ornithine mitochondrial transport via proton antiport
   Ornithine [cytosol] + H+ [extracellular space] → H+ [cytosol] + Ornithine [extracellular space]
   Genes: NODE_1_3974864_3973548 or NODE_1_3135588_3134269 or NODE_1_3204472_3205845 or NODE_1_172694_174073 or NODE_2_413899_412223

319. monosaccharide-transporting ATPase, EC 3.6.3.17
   H2O [cytosol] + ATP [cytosol] + D-Ribose [extracellular space] → Phosphate [cytosol] + H+ [cytosol] + ADP [cytosol] + D-Ribose [cytosol]
   Genes: NODE_1_462369_460858 or NODE_1_3112003_3113448 or NODE_1_2493207_2494712

320. D-ribose transport out via ABC system, EC 3.A.1.2.-
   H2O [cytosol] + ATP [cytosol] + D-Ribose [cytosol] → Phosphate [cytosol] + H+ [cytosol] + ADP [cytosol] + D-Ribose [extracellular space]
   Genes: NODE_1_462369_460858 or NODE_1_3112003_3113448 or NODE_1_2493207_2494712

321. ribose transport in via proton symporter
   D-Ribose [extracellular space] + H+ [extracellular space] ⇌ H+ [cytosol] + D-Ribose [cytosol]
   Genes: NODE_1_1413743_1415056

322. nonpolar-amino-acid-transporting ATPase, EC 3.6.3.22
   H2O [cytosol] + ATP [cytosol] + L-Leucine [extracellular space] → Phosphate [cytosol] + H+ [cytosol] + ADP [cytosol] + L-Leucine [cytosol]
   Genes: NODE_1_2144753_2143647 or NODE_1_2140618_2139920

323. L-leucine transport in via sodium symport
   L-Leucine [extracellular space] + Na+ [extracellular space] ⇌ L-Leucine [cytosol] + Na+ [cytosol]
   Genes: NODE_1_365931_365296 or NODE_1_783264_781801

324. Branched chain amino acid:H+ symporter (Leucine)
   L-Leucine [extracellular space] + H+ [extracellular space] ⇌ H+ [cytosol] + L-Leucine [cytosol]
   Genes: NODE_1_365931_365296 or NODE_1_783264_781801

325. L-leucine transport in via proton antiport (vacuolar)
   L-Leucine [cytosol] + H+ [extracellular space] → H+ [cytosol] + L-Leucine [extracellular space]
   Genes: NODE_1_365931_365296 or NODE_1_783264_781801

326. putrescine transport via ABC system, EC 3.6.3.31
   H2O [cytosol] + ATP [cytosol] + Putrescine [extracellular space] → Phosphate [cytosol] + H+ [cytosol] + ADP [cytosol] + Putrescine [cytosol]
   Genes: NODE_1_36018_37160 or NODE_1_37193_38131 or NODE_2_293754_292621 or NODE_3_112555_113685

327. putrescine transport in via proton antiport, irreversible
   Putrescine [cytosol] + H+ [extracellular space] → H+ [cytosol] + Putrescine [extracellular space]
   Genes: NODE_1_3974864_3973548 or NODE_1_623667_622312

328. Transport of putrescine, extracellular
   Putrescine [extracellular space] + H+ [extracellular space] → H+ [cytosol] + Putrescine [cytosol]
   Genes: NODE_1_3974864_3973548 or NODE_1_623667_622312

329. ATP phosphohydrolase (polar-amino-acid-importing), EC 3.6.3.21
   H2O [cytosol] + ATP [cytosol] + L-Histidine [extracellular space] → Phosphate [cytosol] + H+ [cytosol] + ADP [cytosol] + L-Histidine [cytosol]
   Genes: NODE_1_1964644_1965822 or NODE_1_971256_970477 or NODE_1_1288991_1290190 or NODE_1_3512028_3511000 or NODE_1_967962_967204 or NODE_3_67019_65505

330. HISt2
   L-Histidine [extracellular space] + H+ [extracellular space] ⇌ H+ [cytosol] + L-Histidine [cytosol]
   Genes: NODE_1_1296798_1298303 or NODE_1_623667_622312 or NODE_1_74379_73501 or NODE_1_3710309_3711673 or NODE_1_2085394_2086659 or NODE_1_1276557_1277954 or NODE_1_783264_781801 or NODE_1_172691_173974 or NODE_2_413899_412223

331. L-histidine transport in via proton antiport (vacuolar)
   L-Histidine [cytosol] + H+ [extracellular space] → H+ [cytosol] + L-Histidine [extracellular space]
   Genes: NODE_1_1296798_1298303 or NODE_1_623667_622312 or NODE_1_74379_73501 or NODE_1_3710309_3711673 or NODE_1_2085394_2086659 or NODE_1_1276557_1277954 or NODE_1_783264_781801 or NODE_1_172691_173974 or NODE_2_413899_412223

332. Cobalt-ABC transport
   H2O [cytosol] + ATP [cytosol] + Co2+ [extracellular space] → Phosphate [cytosol] + H+ [cytosol] + ADP [cytosol] + Co2+ [cytosol]
   Genes: NODE_1_2153647_2155821 or NODE_2_59502_61238

333. Cobalt (Co+2) ABC transporter (periplasm)
   H2O [cytosol] + ATP [cytosol] + Co2+ [cytosol] → Phosphate [cytosol] + H+ [cytosol] + ADP [cytosol] + Co2+ [extracellular space]
   Genes: NODE_1_2153647_2155821 or NODE_2_59502_61238

334. cobalt (Co+2) transport out via proton antiport (periplasm)
   Co2+ [cytosol] + 2 H+ [extracellular space] ⇌ 2 H+ [cytosol] + Co2+ [extracellular space]
   Genes: NODE_1_2684448_2685347 or NODE_1_3858055_3861213 or NODE_1_720230_721012 or NODE_1_1736167_1736937 or NODE_1_2426410_2424785 or NODE_1_783264_781801

335. ATP phosphohydrolase (polar-amino-acid-importing), EC 3.6.3.21
   H2O [cytosol] + ATP [cytosol] + L-Threonine [extracellular space] → Phosphate [cytosol] + H+ [cytosol] + ADP [cytosol] + L-Threonine [cytosol]
   Genes: NODE_1_2144753_2143647 or NODE_1_1964644_1965822 or NODE_1_2140618_2139920

336. THRt2
   L-Threonine [extracellular space] + H+ [extracellular space] ⇌ H+ [cytosol] + L-Threonine [cytosol]
   Genes: NODE_1_48708_47212 or NODE_1_1815825_1814497 or NODE_1_2571302_2572198 or NODE_1_2569285_2568668 or NODE_1_2567984_2568601 or NODE_1_3090905_3092275

337. L-threonine efflux transport via proton antiport (periplasm)
   L-Threonine [cytosol] + H+ [extracellular space] → H+ [cytosol] + L-Threonine [extracellular space]
   Genes: NODE_1_48708_47212 or NODE_1_1815825_1814497 or NODE_1_2571302_2572198 or NODE_1_2569285_2568668 or NODE_1_2567984_2568601 or NODE_1_3090905_3092275

338. L-threonine  via sodium symport (periplasm)
   L-Threonine [extracellular space] + Na+ [extracellular space] ⇌ L-Threonine [cytosol] + Na+ [cytosol]
   Genes: NODE_1_48708_47212 or NODE_1_1815825_1814497 or NODE_1_2571302_2572198 or NODE_1_2569285_2568668 or NODE_1_2567984_2568601 or NODE_1_3090905_3092275

339. transport of l-threonine [cytosol-extraorganism](secondary antiport)
   L-Threonine [cytosol] + H+ [extracellular space] ⇌ H+ [cytosol] + L-Threonine [periplasm]
   Genes: NODE_1_48708_47212 or NODE_1_1815825_1814497 or NODE_1_2571302_2572198 or NODE_1_2569285_2568668 or NODE_1_2567984_2568601 or NODE_1_3090905_3092275

340. L-arabinose transport via ABC system
   H2O [cytosol] + ATP [cytosol] + L-Arabinose [extracellular space] → Phosphate [cytosol] + H+ [cytosol] + ADP [cytosol] + L-Arabinose [cytosol]
   Genes: NODE_1_462369_460858 or NODE_1_2493219_2494721 or NODE_1_774023_772506 or NODE_1_2837116_2835575 or NODE_1_3112021_3113493 or NODE_1_2283613_2285151 or NODE_2_536336_537412

341. L-arabinose transport via proton symport
   L-Arabinose [extracellular space] + H+ [extracellular space] ⇌ H+ [cytosol] + L-Arabinose [cytosol]
   Genes: NODE_1_1296798_1298303 or NODE_1_1589450_1590841 or NODE_1_1496213_1494798 or NODE_1_162835_164085 or NODE_1_1237883_1236588 or NODE_1_692399_693811 or NODE_1_136020_137144 or NODE_1_228590_229798 or NODE_1_3701807_3700626 or NODE_1_2159088_2157874 or NODE_1_125409_126596 or NODE_1_983858_982683 or NODE_1_3880886_3882133 or NODE_1_797443_798615 or NODE_2_223613_222438

342. L-arabinose transport via proton antiport (periplasm)
   L-Arabinose [cytosol] + H+ [extracellular space] → H+ [cytosol] + L-Arabinose [extracellular space]
   Genes: NODE_1_1296798_1298303 or NODE_1_1589450_1590841 or NODE_1_1496213_1494798 or NODE_1_162835_164085 or NODE_1_1237883_1236588 or NODE_1_692399_693811 or NODE_1_136020_137144 or NODE_1_228590_229798 or NODE_1_3701807_3700626 or NODE_1_2159088_2157874 or NODE_1_125409_126596 or NODE_1_983858_982683 or NODE_1_3880886_3882133 or NODE_1_797443_798615 or NODE_2_223613_222438

343. nickel transport via ABC system, EC 3.6.3.24, 7.2.2.i
   H2O [cytosol] + ATP [cytosol] + Ni2+ [extracellular space] → Phosphate [cytosol] + H+ [cytosol] + ADP [cytosol] + Ni2+ [cytosol]
   Genes: NODE_1_3128589_3131285 or NODE_1_2161022_2162593 or NODE_1_807753_808844 or NODE_1_2153647_2155821 or NODE_1_2162707_2163522 or NODE_2_59502_61238

344. Nickle (Ni+2) ABC transporter (periplasm)
   H2O [cytosol] + ATP [cytosol] + Ni2+ [cytosol] → Phosphate [cytosol] + H+ [cytosol] + ADP [cytosol] + Ni2+ [extracellular space]
   Genes: NODE_1_3128589_3131285 or NODE_1_2161022_2162593 or NODE_1_807753_808844 or NODE_1_2153647_2155821 or NODE_1_2162707_2163522 or NODE_2_59502_61238

345. nickle (Ni+2) transport out via proton antiport (periplasm)
   Ni2+ [cytosol] + 2 H+ [extracellular space] ⇌ 2 H+ [cytosol] + Ni2+ [extracellular space]
   Genes: NODE_1_232136_233506 or NODE_1_3858055_3861213 or NODE_1_720230_721012 or NODE_1_783264_781801

346. spermidine transport via ABC system, EC 3.6.3.31
   H2O [cytosol] + ATP [cytosol] + Spermidine [extracellular space] → Phosphate [cytosol] + H+ [cytosol] + ADP [cytosol] + Spermidine [cytosol]
   Genes: NODE_1_36018_37160 or NODE_1_37193_38131 or NODE_2_293754_292621 or NODE_3_112555_113685

347. spermidine transport in via proton antiport
   Spermidine [cytosol] + H+ [extracellular space] → H+ [cytosol] + Spermidine [extracellular space]
   Genes: NODE_1_259579_260790 or NODE_1_166638_166276

348. Transport of spermidine, extracellular
   Spermidine [extracellular space] + H+ [extracellular space] → H+ [cytosol] + Spermidine [cytosol]
   Genes: NODE_1_259579_260790 or NODE_1_166638_166276

349. nonpolar-amino-acid-transporting ATPase, EC 3.6.3.22
   H2O [cytosol] + ATP [cytosol] + L-Isoleucine [extracellular space] → Phosphate [cytosol] + H+ [cytosol] + ADP [cytosol] + L-Isoleucine [cytosol]
   Genes: NODE_1_2144753_2143647 or NODE_1_2140618_2139920

350. L-isoleucine transport in via sodium symport
   L-Isoleucine [extracellular space] + Na+ [extracellular space] ⇌ L-Isoleucine [cytosol] + Na+ [cytosol]
   Genes: NODE_1_3708914_3710230 or NODE_1_783264_781801

351. Branched chain amino acid:H+ symporter (Isoleucine)
   L-Isoleucine [extracellular space] + H+ [extracellular space] ⇌ H+ [cytosol] + L-Isoleucine [cytosol]
   Genes: NODE_1_3708914_3710230 or NODE_1_783264_781801

352. L-isoleucine transport in via proton antiport (vacuolar)
   L-Isoleucine [cytosol] + H+ [extracellular space] → H+ [cytosol] + L-Isoleucine [extracellular space]
   Genes: NODE_1_3708914_3710230 or NODE_1_783264_781801

353. ATP phosphohydrolase (polar-amino-acid-importing), EC 3.6.3.21
   H2O [cytosol] + ATP [cytosol] + L-Cysteine [extracellular space] → Phosphate [cytosol] + H+ [cytosol] + ADP [cytosol] + L-Cysteine [cytosol]
   Genes: NODE_1_3811824_3814235 or NODE_1_475105_474371 or NODE_2_25235_23517

354. L-cysteine export via ABC system (cytoplasm to periplasm)
   H2O [cytosol] + ATP [cytosol] + L-Cysteine [cytosol] → Phosphate [cytosol] + H+ [cytosol] + ADP [cytosol] + L-Cysteine [extracellular space]
   Genes: NODE_1_3811824_3814235 or NODE_1_475105_474371 or NODE_2_25235_23517

355. L-cysteine reversible transport via proton symport
   H+ [extracellular space] + L-Cysteine [extracellular space] ⇌ H+ [cytosol] + L-Cysteine [cytosol]
   Genes: NODE_1_1107811_1110921 or NODE_1_48708_47212 or NODE_1_1014322_1012787 or NODE_1_1796533_1797948 or NODE_1_813335_812148 or NODE_1_135765_134875 or NODE_1_1227560_1228144 or NODE_1_3090905_3092275 or NODE_1_1061879_1062637

356. L-asparagine transport in via proton symport
   H+ [extracellular space] + L-Asparagine [extracellular space] ⇌ H+ [cytosol] + L-Asparagine [cytosol]
   Genes: NODE_1_48708_47212 or NODE_1_135765_134875 or NODE_1_3019582_3018401 or NODE_1_783537_781858

357. L-asparagine transport in via proton antiport (vacuolar)
   L-Asparagine [cytosol] + H+ [extracellular space] → H+ [cytosol] + L-Asparagine [extracellular space]
   Genes: NODE_1_48708_47212 or NODE_1_135765_134875 or NODE_1_3019582_3018401 or NODE_1_783537_781858

358. L-asparagine transport via ABC system (periplasm), EC 3.6.3.21
   H2O [cytosol] + ATP [cytosol] + L-Asparagine [extracellular space] → Phosphate [cytosol] + H+ [cytosol] + ADP [cytosol] + L-Asparagine [cytosol]
   Genes: NODE_1_1964644_1965822 or NODE_1_971256_970477 or NODE_1_1966964_1967701 or NODE_1_3933908_3933150 or NODE_3_65520_64771

359. calcium efflux  via ABC system, EC 3.6.3.-, 3.6.3.8, 7.2.2.h
   H2O [cytosol] + ATP [cytosol] + Ca2+ [cytosol] → Phosphate [cytosol] + H+ [cytosol] + ADP [cytosol] + Ca2+ [extracellular space]
   Genes: NODE_1_2153647_2155821 or NODE_1_3128589_3131285 or NODE_1_444495_442420

360. calcium transport in/out via proton antiporter, EC 2.A.19.-.-
   2 H+ [extracellular space] + Ca2+ [cytosol] ⇌ 2 H+ [cytosol] + Ca2+ [extracellular space]
   Genes: NODE_1_1885252_1886178 or NODE_2_423877_422780

361. calcium transport via ABC system, EC 3.6.3.-
   H2O [cytosol] + ATP [cytosol] + Ca2+ [extracellular space] → Phosphate [cytosol] + H+ [cytosol] + ADP [cytosol] + Ca2+ [cytosol]
   Genes: NODE_1_2153647_2155821 or NODE_1_3128589_3131285 or NODE_1_444495_442420

362. calcium / sodium antiporter (1:1)
   3 Na+ [extracellular space] + Ca2+ [cytosol] → 3 Na+ [cytosol] + Ca2+ [extracellular space]
   Genes: NODE_1_1885252_1886178 or NODE_2_423877_422780

363. Cadmium-translocating P-type ATPase, EC 3.6.3.3, 3.6.3.46, 3.A.3.-.-
   H2O [cytosol] + ATP [cytosol] + Cd2+ [cytosol] → Phosphate [cytosol] + H+ [cytosol] + ADP [cytosol] + Cd2+ [extracellular space]
   Genes: NODE_1_2153647_2155821 or NODE_1_3128589_3131285 or NODE_1_3801730_3799229

364. cadmium (Cd+2) transport out via proton antiport (periplasm)
   H+ [extracellular space] + Cd2+ [cytosol] ⇌ H+ [cytosol] + Cd2+ [extracellular space]
   Genes: NODE_1_2684448_2685347 or NODE_1_3858055_3861213 or NODE_1_1736167_1736937

365. cadmium transport in via ABC system
   H2O [cytosol] + ATP [cytosol] + Cd2+ [extracellular space] → Phosphate [cytosol] + H+ [cytosol] + ADP [cytosol] + Cd2+ [cytosol]
   Genes: NODE_1_2153647_2155821 or NODE_1_3128589_3131285 or NODE_1_3801730_3799229

366. Copper-transporting ATPase, EC 3.6.3.-, 3.6.3.4, 3.A.3.-.-
   H2O [cytosol] + ATP [cytosol] + Cu2+ [cytosol] → Phosphate [cytosol] + H+ [cytosol] + ADP [cytosol] + Cu2+ [extracellular space]
   Genes: NODE_1_2153647_2155821 or NODE_1_3801427_3799196

367. copper transport out via proton antiport
   H+ [extracellular space] + Cu2+ [cytosol] ⇌ H+ [cytosol] + Cu2+ [extracellular space]
   Genes: NODE_1_1107811_1110921 or NODE_1_1959542_1962643 or NODE_1_686198_689317 or NODE_1_232136_233506 or NODE_1_813335_812148 or NODE_1_3858055_3861213 or NODE_1_783264_781801

368. Copper transport via ABC system
   H2O [cytosol] + ATP [cytosol] + Cu2+ [extracellular space] → Phosphate [cytosol] + H+ [cytosol] + ADP [cytosol] + Cu2+ [cytosol]
   Genes: NODE_1_2153647_2155821 or NODE_1_3801427_3799196

369. melibiose transport in via symport
   H+ [extracellular space] + Melibiose [extracellular space] ⇌ H+ [cytosol] + Melibiose [cytosol]
   Genes: NODE_1_3664174_3662924 or NODE_1_125409_126596

370. melibiose transport in via antiport (periplasm)
   Melibiose [cytosol] + H+ [extracellular space] → H+ [cytosol] + Melibiose [extracellular space]
   Genes: NODE_1_3664174_3662924 or NODE_1_125409_126596

371. nitrite transport in via proton symport, reversible
   Nitrite [extracellular space] + H+ [extracellular space] ⇌ H+ [cytosol] + Nitrite [cytosol]
   Genes: NODE_1_73225_71840 or NODE_2_429985_431367

372. nitrite transport out via proton antiport
   Nitrite [cytosol] + H+ [extracellular space] → H+ [cytosol] + Nitrite [extracellular space]
   Genes: NODE_1_73225_71840 or NODE_2_429985_431367

373. Lactose transport via proton aniport (periplasm)
   LACT [cytosol] + H+ [extracellular space] → H+ [cytosol] + LACT [extracellular space]
   Genes: NODE_1_1589450_1590841 or NODE_1_797437_798615 or NODE_1_3664174_3662924 or NODE_1_125409_126596 or NODE_1_1496213_1494798

374. Lactose transport via proton symport (periplasm)
   H+ [extracellular space] + LACT [extracellular space] ⇌ H+ [cytosol] + LACT [cytosol]
   Genes: NODE_1_1589450_1590841 or NODE_1_797437_798615 or NODE_1_3664174_3662924 or NODE_1_125409_126596 or NODE_1_1496213_1494798